EMBL GEMs Streptococcus massiliensis DSM 18628: Pyrimidine metabolism
Organism: Streptococcus massiliensis DSM 18628
4 reactions and 3 genes.
The model file names no subsystems; reactions are grouped by the subsystem or pathway that their identifiers have in BiGG, VMH, KEGG or MetaCyc, so a group may be only a fragment of its pathway.

- DCMP + H+ + H2O <=> DUMP + Ammonium in the cytosol. DCMP deaminase (EC 3.5.4.12), encoded by WP_018371158.1.
- Cytosine + Alpha-D-Ribose 1-phosphate => Cytidine + Phosphate in the cytosol. Pyrimidine-nucleoside phosphorylase (cytosine) (EC 2.4.2.2), encoded by WP_018372543.1.
- Cytidine + ITP => CMP + H+ + IDP in the cytosol. ITP:cytidine 5'-phosphotransferase (EC 2.7.1.48), encoded by WP_018370930.1.
- ITP + Uridine => H+ + IDP + UMP in the cytosol. Uridine kinase (ITP:Uridine) (EC 2.7.1.48), encoded by WP_018370930.1.